One subsystem of C4GEM_v3 (hageman/DigiGEM), a genome-scale metabolic model of an organism or community that the file does not name: 4 reactions.

- Oxygen [cytosol] <=> Oxygen [mitochondrion]. TCM27, no gene assigned.
- Oxygen [cytosol] <=> Oxygen [plastid]. TCP25, no gene assigned.
- Oxygen [cytosol] <=> Oxygen [peroxisome]. TCX12, no gene assigned.
Boundary reactions, cytosol, both ways: Oxygen.

Subsystem: Oxigen transport